AGORA 1.03 Citrobacter amalonaticus Y19: Sulfur metabolism
Organism: Citrobacter amalonaticus Y19
6 reactions and 7 genes.

1. Sulfate adenyltransferase, EC 2.7.7.4
   ATP + GTP + H2O + sulfate -> 5-adenylyl sulfate(2-) + GDP + phosphate + Diphosphate  (cytosol)
   Genes: g.240294.CDS.4755 and g.240294.CDS.4903

2. Taurine dioxygenase, EC 1.14.11.17
   2-Oxoglutarate + O2 + Taurine -> Aminoacetaldehyde + CO2 + H+ + Sulfite + Succinate  (cytosol)
   Genes: g.240294.CDS.4359

3. Thiosulfate Sulfurtransferase
   hydrogen cyanide + thiosulfate(2-) <-> H+ + Sulfite + thiocyanate  (cytosol)
   Genes: g.240294.CDS.730

4. FMN-dependent monooxygenase taurine
   Reduced FMN + O2 + Taurine -> Aminoacetaldehyde + FMN + H2O + H+ + Sulfite  (cytosol)
   Genes: g.240294.CDS.2735

5. AMP,sulfite:thioredoxin-disulfide oxidoreductase(adenosine-5-phosphosulfate-forming)
   H2O + Phosphoadenosine phosphosulfate + Reduced thioredoxin -> AMP + 2 H+ + phosphate + Sulfite + Oxidized thioredoxin  (cytosol)
   Genes: g.240294.CDS.4366 and unknown gene

6. Thioredoxin reductase (EC 1.8.1.9)
   H+ + NADPH + Oxidized thioredoxin <-> NADP+ + Reduced thioredoxin  (cytosol)
   Genes: g.240294.CDS.2030